One subsystem of AC (cumbof/muODE), a genome-scale metabolic model of an organism or community that the file does not name: 14 reactions and 5 genes.

1. ATP phosphohydrolase (protein-secreting), EC 7.1.2.2
   H2O + ATP -> Phosphate + H+ + ADP  (cytosol)
   Genes: CP102254_1_1733 or CP102254_1_2261 or CP102254_1_458 or CP102254_1_998

2. ATP phosphohydrolase (disaccharide-importing), EC 7.5.2.1
   H2O [cytosol] + ATP [cytosol] + Amylotriose [extracellular space] -> Phosphate [cytosol] + H+ [cytosol] + ADP [cytosol] + Amylotriose [cytosol]
   Genes: CP102254_1_998

3. alpha-amylase, EC 3.2.1.1
   Starch <-> Dextrin  (cytosol)
   Genes: CP102254_1_863

4. alpha or beta glcosidase (acting on maltotridecaose), EC 3.2.1.1
   6 H2O + Maltotridecaose-e0 -> D-Glucose + 6 Maltose  (extracellular space)
   Genes: CP102254_1_863

5. Maltose-ABC transport, EC 7.5.2.1
   H2O [cytosol] + ATP [cytosol] + Maltose [extracellular space] -> Phosphate [cytosol] + H+ [cytosol] + Maltose [cytosol] + ADP [cytosol]
   Genes: CP102254_1_998

6. alpha or beta glcosidase (acting on maltooctaose), EC 3.2.1.1
   3 H2O + Maltooctaose-e0 -> 4 Maltose  (extracellular space)
   Genes: CP102254_1_863

7. alpha or beta glcosidase (acting on maltohexose), EC 3.2.1.1
   2 H2O + Maltohexaose-e0 -> 3 Maltose  (extracellular space)
   Genes: CP102254_1_863

8. alpha or beta glcosidase (acting on maltoundecaose), EC 3.2.1.1
   5 H2O + Maltoundecaose-e0 -> D-Glucose + 5 Maltose  (extracellular space)
   Genes: CP102254_1_863

9. gamma-amylase (exo, acting on n=27 starch), EC 3.2.1.3
   26 H2O + starch (n=27, 3xalpha1-6, 23xalpha1-4)-e0 -> 27 D-Glucose  (extracellular space)

10. gamma-amylase (exo, acting on maltotridecaose), EC 3.2.1.3
   12 H2O + Maltotridecaose-e0 -> 13 D-Glucose  (extracellular space)

11. gamma-amylase (exo, acting on Maltoundecaose), EC 3.2.1.3
   10 H2O + Maltoundecaose-e0 -> 11 D-Glucose  (extracellular space)

12. gamma-amylase (exo, acting on Maltooctaose), EC 3.2.1.3
   7 H2O + Maltooctaose-e0 -> 8 D-Glucose  (extracellular space)

13. gamma-amylase (exo, acting on Maltohexaose), EC 3.2.1.3
   5 H2O + Maltohexaose-e0 -> 6 D-Glucose  (extracellular space)

14. gamma-amylase (exo, acting on n=19 starch), EC 3.2.1.3
   18 H2O + starch (n=19, 3xalpha1-6, 15xalpha1-4)-e0 -> 19 D-Glucose  (extracellular space)

Subsystem: EXC-STARCH-N27